One subsystem of Sty_STM_v1.0 (opencobra/cobratoolbox), a genome-scale metabolic model of Salmonella enterica subsp. enterica serovar Typhimurium str. LT2: 21 reactions and 25 genes.

reaction | equation | compartment | EC | gene rule | PMID
3 deoxy D arabino heptulosonate 7 phosphate synthetase | D-Erythrose-4-phosphate + Phosphoenolpyruvate + H2O => 2-Dehydro-3-deoxy-D-arabino-heptonate-7-phosphate + Phosphate | cytosol | 2.5.1.54 | aroF [STM2670] or aroG [STM0760] or aroH [STM1347] | -
3 dehydroquinate synthase | 2-Dehydro-3-deoxy-D-arabino-heptonate-7-phosphate => 3-Dehydroquinate + Phosphate | cytosol | 4.2.3.4 | aroB [STM3486] | -
3 dehydroquinate dehydratase irreversible | 3-Dehydroquinate => 3-Dehydroshikimate + H2O | cytosol | 4.2.1.10 | aroD [STM1358] | -
shikimate dehydrogenase | H + Nicotinamide-adenine-dinucleotide-phosphate-reduced + 3-Dehydroshikimate <=> Nicotinamide-adenine-dinucleotide-phosphate + Shikimate | cytosol | 1.1.1.25, 1.1.1.282 | ydiB [STM1359] or aroE [STM3401] or STM3859 | -
shikimate kinase | ATP + Shikimate => H + ADP + Shikimate-5-phosphate | cytosol | 2.7.1.71 | aroK [STM3487] or aroL [STM0388] | -
3 phosphoshikimate 1 carboxyvinyltransferase | Phosphoenolpyruvate + Shikimate-5-phosphate <=> 5-O-1-Carboxyvinyl-3-phosphoshikimate + Phosphate | cytosol | 2.5.1.19 | aroA [STM0978] | -
chorismate synthase | 5-O-1-Carboxyvinyl-3-phosphoshikimate => chorismate + Phosphate | cytosol | 4.2.3.5 | aroC [STM2384] | -
anthranilate synthase | chorismate + L-Glutamine => Pyruvate + H + L-Glutamate + Anthranilate | cytosol | 4.1.3.27 | trpD [STM1724] and trpE [STM1723] | -
anthranilate phosphoribosyltransferase | Anthranilate + 5-Phospho-alpha-D-ribose-1-diphosphate => Diphosphate + N-5-Phospho-D-ribosyl-anthranilate | cytosol | 2.4.2.18 | trpD [STM1724] | -
phosphoribosylanthranilate isomerase irreversible | N-5-Phospho-D-ribosyl-anthranilate => 1-2-Carboxyphenylamino-1-deoxy-D-ribulose-5-phosphate | cytosol | 5.3.1.24 | trpC [STM1725] | -
indole 3 glycerol phosphate synthase | H + 1-2-Carboxyphenylamino-1-deoxy-D-ribulose-5-phosphate => C-3-Indolyl-glycerol-3-phosphate + CO2 + H2O | cytosol | 4.1.1.48 | trpC [STM1725] | -
tryptophan synthase indoleglycerol phosphate | L-Serine + C-3-Indolyl-glycerol-3-phosphate => L-Tryptophan + H2O + Glyceraldehyde-3-phosphate | cytosol | 4.2.1.20 | trpA [STM1727] and trpB [STM1726] | -
tryptophan synthase indoleglycerol phosphate | C-3-Indolyl-glycerol-3-phosphate => Indole + Glyceraldehyde-3-phosphate | cytosol | 4.1.2.8, 4.2.1.20 | trpA [STM1727] and trpB [STM1726] | -
tryptophan synthase indole | L-Serine + Indole => L-Tryptophan + H2O | cytosol | 4.2.1.122, 4.2.1.20 | trpA [STM1727] and trpB [STM1726] | -
acetyl CoAanthranilate acetyltransferase | Anthranilate + Acetyl-CoA => Coenzyme-A + N-Acetylanthranilate | cytosol | - | nhoA [STM1582] | -
phenylalanine transaminase | L-Phenylalanine + 2-Oxoglutarate <=> Phenylpyruvate + L-Glutamate | cytosol | 2.6.1.1, 2.6.1.5, 2.6.1.57 | ilvE [STM3903] or aspC [STM0998] or tyrB [STM4248] | -
tyrosine transaminase | L-Tyrosine + 2-Oxoglutarate <=> L-Glutamate + 3-4-Hydroxyphenyl-pyruvate | cytosol | 2.6.1.1, 2.6.1.5, 2.6.1.57 | tyrB [STM4248] or aspC [STM0998] | -
chorismate mutase | chorismate => Prephenate | cytosol | 5.4.99.5 | pheA [STM2667] or tyrA [STM2669] or STM1269 | -
prephenate dehydrogenase | Prephenate + Nicotinamide-adenine-dinucleotide => CO2 + 3-4-Hydroxyphenyl-pyruvate + Nicotinamide-adenine-dinucleotide-reduced | cytosol | 1.3.1.12 | tyrA [STM2669] | -
prephenate dehydratase | H + Prephenate => Phenylpyruvate + CO2 + H2O | cytosol | 4.2.1.51, 4.2.1.91 | pheA [STM2667] | -
phospho L tyrosine phosphatase periplasmic | Phosphotyrosine + H2O => Phosphate + L-Tyrosine | periplasm | - | aphA [STM4249] | -

Genes: trpD, trpE, aroC, aroF, aroG, aroH, aroB, aroD, trpC, ilvE, aspC, tyrB, tyrA, pheA, aroA, ydiB, aroE, STM3859, aroK, aroL, trpA, trpB, aphA, nhoA, STM1269

Subsystem: Tyrosine Tryptophan and Phenylalanine Metabolism